Oxford Tomato Core Model (taritkonuntakiet/dphil-fba-models): C4photosyntheticcarbonassimilationcycle
Organism: an organism or community that the file does not name
5 reactions.

- L-Malate + NADP => CARBON-DIOXIDE + NADPH + Pyruvate in the plastid. MALIC-NADP-RXN:Malate dehydrogenase (oxaloacetate decarboxylating) (NADP+) (EC 1.1.1.40), no gene assigned.
- 0.1 aATP + Pyruvate + Pi + 0.9 ATP => AMP + 1.55 H+ + 0.55 PPi + 0.45 bPPI + PHOSPHO-ENOL-PYRUVATE in the plastid. PYRUVATEORTHOPHOSPHATE-DIKINASE-RXN:Pyruvate,phosphate dikinase (EC 2.7.9.1), no gene assigned.
- NADP + L-Malate => NADPH + Pyruvate + CARBON-DIOXIDE in the cytoplasm. MALIC-NADP-RXN:Malate dehydrogenase (oxaloacetate decarboxylating) (NADP+) (EC 1.1.1.40), no gene assigned.
- Pyruvate + 0.7 Pi + 0.35 aATP + 0.3 aPi + 0.65 ATP => 1.3 H+ + 0.35 aPPI + AMP + 0.65 PPi + PHOSPHO-ENOL-PYRUVATE in the cytoplasm. PYRUVATEORTHOPHOSPHATE-DIKINASE-RXN:Pyruvate,phosphate dikinase (EC 2.7.9.1), no gene assigned.
- PHOSPHO-ENOL-PYRUVATE + 0.3 H+ + H2CO3 => 0.7 Pi + 0.3 aPi + OXALACETIC_ACID in the cytoplasm. PEPCARBOX-RXN:Phosphoenolpyruvate carboxylase (EC 4.1.1.31), no gene assigned.